Methionine and cysteine metabolism in Staphylococcus aureus subsp aureus 112808A
Subsystem of AGORA2 Staphylococcus aureus subsp aureus 112808A, a genome-scale metabolic model of Staphylococcus aureus subsp aureus 112808A, version 2.01. It holds 19 reactions and 21 genes.

1. Methyltransferase (5MTHCYST), EC 2.1.1.-
   5 Methyltetrahydropteroyltri L glutamate + S-Adenosyl-L-homocysteine + proton <-> S-Adenosyl-L-methionine + Tetrahydropteroyltri L glutamate  (cytosol)
   Genes: M140OLGA_RS06665

2. S-adenosylhomocysteine nucleosidase reversible (AHCYSNS_r), EC 3.2.2.9
   S-Adenosyl-L-homocysteine + Water <-> Adenine + S-Ribosyl-L-homocysteine  (cytosol)
   Genes: M140OLGA_RS10440 and M140OLGA_RS10440

3. S-ribosylhomocysteine cleavage enzyme (RHCCE), EC 4.4.1.21
   S-Ribosyl-L-homocysteine -> 4,5-dihydroxy-2,3-pentanedione + L-homocysteine  (cytosol)
   Genes: M140OLGA_RS05020

4. Cystathionine Beta-Synthase (CYSTS), EC 4.2.1.22
   L-homocysteine + L-serine -> L-cystathionine + Water  (cytosol)
   Genes: 1137132.3.1965_8.peg or 1137132.3.2422_5.peg

5. Cystathionine G-Lyase (CYSTGL), EC 4.4.1.1
   L-cystathionine + Water -> 2-Oxobutanoate + L-cysteine + Ammonium  (cytosol)
   Genes: M140OLGA_RS13975

6. O-succinylhomoserine lyase (elimination), reversible (SHSL4r), EC 4.2.99.9
   Water + O-Succinyl-L-homoserine <-> 2-Oxobutanoate + proton + Ammonium + Succinate  (cytosol)
   Genes: M140OLGA_RS06650

7. O-succinylhomoserine lyase reversible (SHSL1r), EC 4.2.99.9
   L-cysteine + O-Succinyl-L-homoserine <-> L-cystathionine + proton + Succinate  (cytosol)
   Genes: M140OLGA_RS06650

8. cystathionine b-lyase (CYSTL), EC 4.4.1.8
   L-cystathionine + Water -> L-homocysteine + Ammonium + Pyruvate  (cytosol)
   Genes: 1137132.3.457_18.peg

9. Methionine Synthase (METS), EC 2.1.1.13
   5-Methyltetrahydrofolate + L-homocysteine -> proton + L-methionine + 5,6,7,8-Tetrahydrofolate  (cytosol)

10. Methionine Adenosyltransferase (METAT), EC 2.5.1.6
   ATP + Water + L-methionine -> S-Adenosyl-L-methionine + hydrogenphosphate + Diphosphate  (cytosol)
   Genes: M140OLGA_RS12985

11. L-methionine-S-oxide reductase, reversible (METSOXR1r), EC 1.8.4.13, 1.8.4.14
   L-Methionine Sulfoxide + Reduced thioredoxin <-> Water + L-methionine + Oxidized thioredoxin  (cytosol)
   Genes: M140OLGA_RS16915 or M140OLGA_RS12575

12. cysteine synthase (Thiosulfate) (CYSS3r), EC 2.5.1.47
   O-Acetyl-L-serine + Reduced thioredoxin + thiosulfate(2-) <-> Acetate + L-cysteine + proton + Sulfite + Oxidized thioredoxin  (cytosol)
   Genes: M140OLGA_RS08805 or M140OLGA_RS16200

13. Cysteine Desulfhydrase (CYSDS), EC 4.4.1.1
   L-cysteine + Water -> Hydrogen sulfide + Ammonium + Pyruvate  (cytosol)
   Genes: M140OLGA_RS13975 or M140OLGA_RS06655

14. cysteine synthase (CYSS), EC 2.5.1.47
   O-Acetyl-L-serine + Hydrogen sulfide -> Acetate + L-cysteine + proton  (cytosol)
   Genes: 1137132.3.1965_8.peg or 1137132.3.2422_5.peg

15. O-Acetyl-L-homoserine succinate-lyase (adding cysteine) (METB1), EC 2.5.1.48
   O-Acetyl-L-homoserine + L-cysteine -> Acetate + L-cystathionine + proton  (cytosol)
   Genes: 1137132.3.456.peg

16. 5 methyltetrahydropteroyltriglutamate homocysteine S methyltransferase (MTHPTGHM), EC 2.1.1.14
   5 Methyltetrahydropteroyltri L glutamate + L-homocysteine -> L-methionine + Tetrahydropteroyltri L glutamate  (cytosol)
   Genes: 1137132.3.459_18.peg

17. homoserine O-trans-acetylase (HSERTA), EC 2.3.1.31
   Acetyl-CoA + L-homoserine <-> O-Acetyl-L-homoserine + Coenzyme A  (cytosol)
   Genes: 1137132.3.1081.peg

18. Serine acetyltransferase (EC 2.3.1.30) (SERATi)
   Acetyl-CoA + L-serine -> O-Acetyl-L-serine + Coenzyme A  (cytosol)
   Genes: 1137132.3.1002_1.peg or 1137132.3.1697_3.peg

19. L-Serine Ammonia-Lyase Ec:4.3.1.17 (r0060)
   L-serine -> Ammonium + Pyruvate  (cytosol)
   Genes: M140OLGA_RS11165 and M140OLGA_RS11160